AGORA2 Shigella dysenteriae 155 74: Cell wall biosynthesis
Organism: Shigella dysenteriae 155 74
35 reactions and 22 genes.

reaction | equation | compartment | EC | gene rule | PMID
Ethanolamine ammonia-lyase | Ethanolamine -> Acetaldehyde + Ammonium | cytosol | 4.3.1.7 | SD15574_RS10640 or SD15574_RS10645 | -
glucosamine-1-phosphate N-acetyltransferase | Acetyl-CoA + D-Glucosamine 1-phosphate -> N-Acetyl-D-glucosamine 1-phosphate + CoA + H+ | cytosol | 2.3.1.157 | 766142.3.4669_5_4.peg | -
glutamine synthetase (uaaAgld) | ATP + Ammonium + Undecaprenyl-diphospho-N-acetylmuramoyl-(N-acetylglucosamine)-L-alanyl-D-glutamyl-L-lysyl-D-alanyl-D-alanine -> ADP + H+ + phosphate + Undecaprenyl-diphospho-N-acetylmuramoyl-(N-acetylglucosamine)-L-alanyl-D-glutaminyl-L-lysyl-D-alanyl-D-alanine | cytosol | 6.3.1.2 | SD15574_RS03590 | -
Hexadecanoyl(palmitoyl)-glycerol-3-phosphate O-acyltransferase | Glycerol 3-phosphate + fa6coa,Iso-C16:0 CoA Isohexadecanoyl-CoA <-> 1-hexadecanoyl-sn-glycerol 3-phosphate + CoA | cytosol | - | SD15574_RS01860 or (SD15574_RS07665 and SD15574_RS0124505) | -
phosphoglucosamine mutase | D-Glucosamine 1-phosphate <-> D-Glucosamine 6-phosphate | cytosol | 5.4.2.10 | 766142.3.3718_3.peg | -
Stearoyl-glycerol-3-phosphate O-acyltransferase | Glycerol 3-phosphate + Stearoyl-CoA (n-C18:0CoA) -> 1-octadecanoyl-sn-glycerol 3-phosphate + CoA | cytosol | - | SD15574_RS01860 or (SD15574_RS07665 and SD15574_RS0124505) | -
Tetradecanoyl-CoA(myristoyl)-glycerol-3-phosphate O-acyltransferase | Glycerol 3-phosphate + Tetradecanoyl-CoA (n-C14:0CoA) <-> 1-tetradecanoyl-sn-glycerol 3-phosphate + CoA | cytosol | - | SD15574_RS01860 or (SD15574_RS07665 and SD15574_RS0124505) | -
dTDP-4-amino-4,6-dideoxy-D-glucose transaminase | dTDP-4-dehydro-6-deoxy-alpha-D-glucose(2-) + L-glutamate -> 2-Oxoglutarate + dTDP-4-amino-4,6-dideoxy-D-galactose | cytosol | 2.6.1.59 | SD15574_RS03250 | -
dTDP-4-amino-4,6-dideoxy-D-glucose acetyltransferase | Acetyl-CoA + dTDP-4-amino-4,6-dideoxy-D-galactose -> CoA + dTDP-4-acetamido-4,6-dideoxy-D-galactose + H+ | cytosol | 2.3.1.210 | SD15574_RS03245 | -
DTDP-4-Dehydrorhamnose 3, 5-Epimerase | dTDP-4-dehydro-6-deoxy-alpha-D-glucose(2-) -> dTDP-4-dehydro-6-deoxy-L-mannose(2-) | cytosol | 5.1.3.13 | - | -
myristoyl-lipoteichoic acid synthesis (n=24), linked, N-acetylglucosamine substituted | Myristoyllipoteichoic acid (n=24), linked, unsubstituted + 24 UDP-N-acetyl-alpha-D-glucosamine(2-) <-> 24 H+ + Myristoyllipoteichoic acid (n=24), linked, N-acetyl-D-glucosamine + 24 UDP | cytosol | 2.7.8.- | SD15574_RS03215 | -
palmitoyl-lipoteichoic acid synthesis (n=24), linked, N-acetylglucosamine substituted | Palmitoyllipoteichoic acid (n=24), linked, unsubstituted + 24 UDP-N-acetyl-alpha-D-glucosamine(2-) <-> 24 H+ + Palmitoyllipoteichoic acid (n=24), linked, N-acetyl-D-glucosamine + 24 UDP | cytosol | 2.7.8.- | SD15574_RS03215 | -
stearoyl-lipoteichoic acid synthesis (n=24), linked, N-acetylglucosamine substituted | Stearoyllipoteichoic acid (n=24), linked, unsubstituted + 24 UDP-N-acetyl-alpha-D-glucosamine(2-) <-> 24 H+ + Stearoyllipoteichoic acid (n=24), linked, N-acetyl-D-glucosamine + 24 UDP | cytosol | 2.7.8.- | SD15574_RS03215 | -
anteisopentadecanoyl-lipoteichoic acid synthesis (n=24), linked, N-acetylglucosamine substituted | Anteisopentadecanoyllipoteichoic acid (n=24), linked, unsubstituted + 24 UDP-N-acetyl-alpha-D-glucosamine(2-) <-> Anteisopentadecanoyllipoteichoic acid (n=24), linked, N-acetyl-D-glucosamine + 24 H+ + 24 UDP | cytosol | 2.7.8.- | SD15574_RS03215 | -
anteisoheptadecanoyl-lipoteichoic acid synthesis (n=24), linked, N-acetylglucosamine substituted | Anteisoheptadecanoyllipoteichoic acid (n=24), linked, unsubstituted + 24 UDP-N-acetyl-alpha-D-glucosamine(2-) <-> Anteisoheptadecanoyllipoteichoic acid (n=24), linked, N-acetyl-D-glucosamine + 24 H+ + 24 UDP | cytosol | 2.7.8.- | SD15574_RS03215 | -
isotetradecanoyl-lipoteichoic acid synthesis (n=24), linked, N-acetylglucosamine substituted | Isotetradecanoyllipoteichoic acid (n=24), linked, unsubstituted + 24 UDP-N-acetyl-alpha-D-glucosamine(2-) <-> 24 H+ + Isotetradecanoyllipoteichoic acid (n=24), linked, N-acetyl-D-glucosamine + 24 UDP | cytosol | 2.7.8.- | SD15574_RS03215 | -
isopentadecanoyl-lipoteichoic acid synthesis (n=24), linked, N-acetylglucosamine substituted | Isopentadecanoyllipoteichoic acid (n=24), linked, unsubstituted + 24 UDP-N-acetyl-alpha-D-glucosamine(2-) <-> 24 H+ + Isopentadecanoyllipoteichoic acid (n=24), linked, N-acetyl-D-glucosamine + 24 UDP | cytosol | 2.7.8.- | SD15574_RS03215 | -
isohexadecanoyl-lipoteichoic acid synthesis (n=24), linked, N-acetylglucosamine substituted | Isohexadecanoyllipoteichoic acid (n=24), linked, unsubstituted + 24 UDP-N-acetyl-alpha-D-glucosamine(2-) <-> 24 H+ + Isohexadecanoyllipoteichoic acid (n=24), linked, N-acetyl-D-glucosamine + 24 UDP | cytosol | 2.7.8.- | SD15574_RS03215 | -
isoheptadecanoyl-lipoteichoic acid synthesis (n=24), linked, N-acetylglucosamine substituted | Isoheptadecanoyllipoteichoic acid (n=24), linked, unsubstituted + 24 UDP-N-acetyl-alpha-D-glucosamine(2-) <-> 24 H+ + Isoheptadecanoyllipoteichoic acid (n=24), linked, N-acetyl-D-glucosamine + 24 UDP | cytosol | 2.7.8.- | SD15574_RS03215 | -
UDP-N-acetylenolpyruvoylglucosamine reductase | H+ + NADPH + UDP-N-acetyl-3-O-(1-carboxyvinyl)-D-glucosamine -> NADP+ + UDP-N-acetylmuramate | cytosol | 1.1.1.158 | SD15574_RS06615 | -
UDP-N-acetylmuramoyl-L-alanine synthetase | L-alanine + ATP + UDP-N-acetylmuramate -> ADP + H+ + phosphate + UDP-N-acetylmuramoyl-L-alanine | cytosol | 6.3.2.8 | SD15574_RS21300 | -
UDP-N-acetylmuramoyl-L-alanyl-D-glutamate synthetase | ATP + D-Glutamate + UDP-N-acetylmuramoyl-L-alanine -> ADP + H+ + phosphate + UDP-N-acetylmuramoyl-L-alanyl-D-glutamate | cytosol | 6.3.2.9 | SD15574_RS21315 | -
UDP-N-acetylmuramoyl-L-alanyl-D-glutamyl-meso-2,6-diaminopimelate synthetase | meso-2,6-Diaminoheptanedioate + ATP + UDP-N-acetylmuramoyl-L-alanyl-D-glutamate -> ADP + H+ + phosphate + UDP-N-acetylmuramoyl-L-alanyl-D-gamma-glutamyl-meso-2,6-diaminopimelate | cytosol | 6.3.2.13 | SD15574_RS21330 | -
UDP-N-acetylmuramoyl-L-alanyl-D-glutamyl-meso-2,6-diaminopimeloyl-D-alanyl-D-alanine synthetase | D-Alanyl-D-alanine + ATP + UDP-N-acetylmuramoyl-L-alanyl-D-gamma-glutamyl-meso-2,6-diaminopimelate -> ADP + H+ + phosphate + UDP-N-acetylmuramoyl-L-alanyl-D-glutamyl-meso-2,6-diaminopimeloyl-D-alanyl-D-alanine | cytosol | 6.3.2.15 | - | -
phospho-N-acetylmuramoyl-pentapeptide-transferase (meso-2,6-diaminopimelate) | Undecaprenyl phosphate + UDP-N-acetylmuramoyl-L-alanyl-D-glutamyl-meso-2,6-diaminopimeloyl-D-alanyl-D-alanine -> Undecaprenyl-diphospho-N-acetylmuramoyl-L-alanyl-D-glutamyl-meso-2,6-diaminopimeloyl-D-alanyl-D-alanine + UMP | cytosol | 2.7.8.13 | SD15574_RS21320 | -
UDP-N-acetylglucosamine-N-acetylmuramyl-(pentapeptide)pyrophosphoryl-undecaprenol N-acetylglucosamine transferase | UDP-N-acetyl-alpha-D-glucosamine(2-) + Undecaprenyl-diphospho-N-acetylmuramoyl-L-alanyl-D-glutamyl-meso-2,6-diaminopimeloyl-D-alanyl-D-alanine -> H+ + Undecaprenyl-diphospho-N-acetylmuramoyl-(N-acetylglucosamine)-L-ala-D-glu-meso-2,6-diaminopimeloyl-D-ala-D-ala + UDP | cytosol | 2.4.1.227 | SD15574_RS21305 | -
glutamine synthetase (uaagmda) | ATP + Ammonium + Undecaprenyl-diphospho-N-acetylmuramoyl-(N-acetylglucosamine)-L-ala-D-glu-meso-2,6-diaminopimeloyl-D-ala-D-ala -> ADP + H+ + phosphate + Undecaprenyl-diphospho-N-acetylmuramoyl-(N-acetylglucosamine)-L-alanyl-D-glutaminyl-meso-2,6-diaminopimeloyl-D-alanyl-D-alanine | cytosol | 6.3.1.2 | SD15574_RS03590 | -
Peptidoglycan subunit synthesis | Peptidoglycan polymer (n-1 subunits) + H+ + Undecaprenyl-diphospho-N-acetylmuramoyl-(N-acetylglucosamine)-L-ala-D-glu-meso-2,6-diaminopimeloyl-D-ala-D-ala -> Peptidoglycan polymer (n subunits) + CO2 + Undecaprenyl diphosphate | cytosol | - | SD15574_RS05500 or SD15574_RS21010 | -
undecaprenyl-diphosphatase | H2O + Undecaprenyl diphosphate -> H+ + phosphate + Undecaprenyl phosphate | cytosol | 3.6.1.27 | SD15574_RS07675 | -
UDP-N-acetylglucosamine:undecaprenylphosphate N-acetylglucosamine -1-phosphate transferase | UDP-N-acetyl-alpha-D-glucosamine(2-) + Undecaprenyl phosphate -> UMP + Undecaprenyl diphospho N-acetyl-glucosamine | cytosol | 2.7.8.33 | SD15574_RS03215 | -
phospho-N-acetylmuramoyl-pentapeptide-transferase (gamma-glutamate) | UDP-N-acetylmuramoyl-L-alanyl-gamma-D-glutamyl-L-lysyl-D-alanyl-D-alanine + Undecaprenyl phosphate -> Undecaprenyl-diphospho-N-acetylmuramoyl-L-alanyl-gamma-D-glutamyl-L-lysyl-D-alanyl-D-alanine + UMP | cytosol | 2.7.8.13 | SD15574_RS21320 | -
UDP-N-acetylglucosamine-N-acetylmuramyl-(pentapeptide)pyrophosphoryl-undecaprenol N-acetylglucosamine transferase | Undecaprenyl-diphospho-N-acetylmuramoyl-L-alanyl-gamma-D-glutamyl-L-lysyl-D-alanyl-D-alanine + UDP-N-acetyl-alpha-D-glucosamine(2-) -> H+ + Undecaprenyl-diphospho-N-acetylmuramoyl-(N-acetylglucosamine)-L-alanyl-gamma-D-glutamyl-L-lysyl-D-alanyl-D-alanine + UDP | cytosol | 2.4.1.227 | SD15574_RS21305 | -
glutamine synthetase (uaaGgla) | ATP + Ammonium + Undecaprenyl-diphospho-N-acetylmuramoyl-(N-acetylglucosamine)-L-alanyl-gamma-D-glutamyl-L-lysyl-D-alanyl-D-alanine -> ADP + H+ + phosphate + Undecaprenyl-diphospho-N-acetylmuramoyl-(N-acetylglucosamine)-L-alanyl-D-isoglutaminyl-L-lysyl-D-alanyl-D-alanine | cytosol | 6.3.1.2 | SD15574_RS03590 | -
Undecaprenyl diphosphate synthase | Farnesyl diphosphate + 8 Isopentenyl diphosphate -> 8 Diphosphate + Undecaprenyl diphosphate | cytosol | 2.5.1.31 | SD15574_RS19290 | -
URFGTT | 2-Octaprenyl-6-methoxy-1,4-benzoquinone + S-Adenosyl-L-methionine -> 2-Octaprenyl-3-methyl-6-methoxy-1,4-benzoquinone + S-Adenosyl-L-homocysteine + H+ | cytosol | 2.1.1.- | 766142.3.4562_13.peg | -

Genes: SD15574_RS03215, SD15574_RS10640, SD15574_RS10645, 766142.3.4669_5_4.peg, SD15574_RS03590, SD15574_RS01860, SD15574_RS07665, SD15574_RS0124505, SD15574_RS21320, SD15574_RS05500, SD15574_RS21010, 766142.3.3718_3.peg, SD15574_RS03245, SD15574_RS03250, SD15574_RS21330, SD15574_RS21305, SD15574_RS21315, SD15574_RS21300, SD15574_RS06615, SD15574_RS07675, SD15574_RS19290, 766142.3.4562_13.peg